Lactobacillus plantarum strain 19.1 (Tjmoutinho/Lactobacillus), a genome-scale metabolic model of Lactiplantibacillus plantarum: subsystems with one or two reactions
The model file names no subsystems; reactions are grouped by the subsystem or pathway that their identifiers have in BiGG, VMH, KEGG or MetaCyc, so a group may be only a fragment of its pathway.

- H2O + Isochorismate => Pyruvate + 2,3-Dihydroxy-2,3-dihydrobenzoate in the cytosol. Isochorismate pyruvate-hydrolase (EC 3.3.2.1), encoded by 1590_._201_._peg_._2996.
Subsystem: Biosynthesis of siderophore group nonribosomal peptides

- H2O + NAD + trans-2-Methyl-5-isopropylhexa-2,5-dienal <=> NADH + 2 H+ + trans-2-Methyl-5-isopropylhexa-2,5-dienoic acid in the cytosol. trans-2-Methyl-5-isopropylhexa-2,5-dienal dehydrogenase (EC 1.2.1.-), encoded by 1590_._201_._peg_._1205.
- H2O + NAD + cis-2-Methyl-5-isopropylhexa-2,5-dienal <=> NADH + 2 H+ + cis-2-Methyl-5-isopropylhexa-2,5-dienoic acid in the cytosol. cis-2-Methyl-5-isopropylhexa-2,5-dienal dehydrogenase (EC 1.2.1.-), encoded by 1590_._201_._peg_._1205.
Subsystem: Limonene and pinene degradation

- S-Ribosylhomocysteine => Homocysteine + 4-5-dihydroxy-2-3-pentanedione in the cytosol. S-ribosylhomocysteine lyase (EC 4.4.1.21), encoded by 1590_._201_._peg_._2077.
Subsystem: S-adenosyl-L-methionine cycle I

- H2O + H+ + Guanosine <=> NH3 + Xanthosine in the cytosol. Guanosine aminohydrolase (EC 3.5.4.15), encoded by 1590_._201_._peg_._1191.
Subsystem: superpathway of purines degradation in plants

- Putrescine + Spermidine <=> 1,3-Propanediamine + Homospermidine in the cytosol. Spermidine:putrescine 4-aminobutyltransferase (propane-1,3-diamine-forming) (EC 2.5.1.44, 2.5.1.45), encoded by 1590_._201_._peg_._1259.
Subsystem: homospermidine biosynthesis

- H2O + PPi => 2 Phosphate + H+ in the cytosol. diphosphate phosphohydrolase (EC 3.6.1.1), encoded by 1590_._201_._peg_._3153.
Subsystem: (aminomethyl)phosphonate degradation

- 2 Putrescine <=> NH3 + Homospermidine in the cytosol. Putrescine:putrescine 4-aminobutyltransferase (ammonia-forming) (EC 2.5.1.44), encoded by 1590_._201_._peg_._1259.
Subsystem: Tropane, piperidine and pyridine alkaloid biosynthesis

- D-Mucic acid => H2O + 5-Dehydro-4-deoxy-D-glucarate in the cytosol. galactarate hydro-lyase (5-dehydro-4-deoxy-D-glucarate-forming) (EC 4.2.1.42), encoded by 1590_._201_._peg_._217.
- Phosphate + H+ + GDP-L-galactose <=> GDP + L-Galactose 1-phosphate in the cytosol. rxn07493 (EC 2.7.7.-, 2.7.7.69), encoded by 1590_._201_._peg_._3183.
Subsystem: Ascorbate and aldarate metabolism

- NAD + 2-Deoxy-D-gluconate <=> NADH + H+ + 3-Dehydro-2-deoxy-D-gluconate in the cytosol. 2-deoxy-D-gluconate 3-dehydrogenase (EC 1.1.1.125), encoded by 1590_._201_._peg_._454.
Subsystem: 2-deoxy-D-glucose 6-phosphate degradation

- H2O + NAD + beta-Alanopine <=> NADH + Pyruvate + H+ + beta-Alanine in the cytosol. N-(D-1-carboxyethyl)-beta-alanine:NAD+ oxidoreductase (beta-alanine-forming) (EC 1.5.1.26), encoded by 1590_._201_._peg_._3179.
Subsystem: pyruvate fermentation to opines

- H2O + 2 H+ + Citrulline <=> CO2 + NH3 + Ornithine in the cytosol. L-Citrulline N5-carbamoyldihydrolase (EC 3.5.1.20), encoded by 1590_._201_._peg_._1206 or 1590_._201_._peg_._341 or 1590_._201_._peg_._490 or 1590_._201_._peg_._693.
Subsystem: L-proline biosynthesis II (from arginine)

- UDP-N-acetyl-D-mannosamine + Undecaprenyl diphospho N-acetyl-glucosamine <=> UDP + N-Acetyl-beta-D-mannosaminyl-1,4-N-acetyl-D- glucosaminyldiphosphoundecaprenol in the cytosol. UDP-N-acetyl-D-mannosamine:N-acetyl-beta-D-glucosaminyldiphosphoundecaprenol beta-1,4-N-acetylmannosaminyltransferase (EC 2.4.1.187), encoded by 1590_._201_._peg_._1932.
Subsystem: poly(ribitol phosphate) wall teichoic acid biosynthesis I (B. subtilis)

- 2 Sucrose <=> D-Glucose + 1F-beta-D-Fructosylsucrose in the cytosol. sucrose:sucrose 1'-beta-D-fructosyltransferase (EC 2.4.1.99), encoded by 1590_._201_._peg_._1373 or 1590_._201_._peg_._1933.
Subsystem: fructan biosynthesis

- Glycerol [cytosol] <=> Glycerol [extracellular]. glycerol transport in/out via diffusion reversible, encoded by 1590_._201_._peg_._1471 or 1590_._201_._peg_._2435 or 1590_._201_._peg_._398 or 1590_._201_._peg_._729 or 1590_._201_._peg_._787.
Subsystem: glycerol degradation I

- ATP + Dephospho-CoA <=> Adenine + 2'-(5''-triphosphoribosyl)-3'-dephospho-CoA in the cytosol. ATP:3'-dephospho-CoA 5-triphosphoribosyltransferase (EC 2.4.2.52, 2.7.8.25), encoded by 1590_._201_._peg_._1789.
Subsystem: citrate lyase activation

- L-Arginine + Glyceraldehyde3-phosphate <=> Phosphate + H+ + L-N2-(2-Carboxyethyl)arginine in the cytosol. rxn03762 (EC 2.5.1.66), encoded by 1590_._201_._peg_._1710 or 1590_._201_._peg_._1801.
Subsystem: Clavulanic acid biosynthesis

- H2O + Acetyl-CoA + Acetoacetyl-CoA => CoA + H+ + HMG-CoA in the cytosol. acetyl-CoA:acetoacetyl-CoA C-acetyltransferase (thioester-hydrolysing, carboxymethyl-forming) (EC 2.3.3.10, 4.1.3.5), encoded by 1590_._201_._peg_._3350.
Subsystem: Synthesis and degradation of ketone bodies

- 2 GSH + 15(S)-HPETE <=> H2O + Oxidized glutathione + 15(S)-HETE in the cytosol. Glutathione: 15-HPETE oxidoreductase (EC 1.11.1.9), encoded by 1590_._201_._peg_._1618.
- 2 GSH + 5(S)-HPETE <=> H2O + Oxidized glutathione + 5-HETE in the cytosol. Glutathione: 5-HPETE oxidoreductase (EC 1.11.1.9), encoded by 1590_._201_._peg_._1618.
Subsystem: Arachidonic acid metabolism

- CMP + 2 H+ + Plasmenylethanolamine <=> CDPethanolamine + 1-Alkenyl-2-acylglycerol in the cytosol. rxn07261 (EC 2.7.8.1), encoded by 1590_._201_._peg_._3516.
- CDPethanolamine + 1-Alkyl-2-acylglycerol <=> CMP + 2 H+ + 1-Alkyl-2-acylglycerophosphoethanolamine in the cytosol. CDPethanolamine:1-alkyl-2-acylglycerol ethanolaminephosphotransferase (EC 2.7.8.1), encoded by 1590_._201_._peg_._3516.
Subsystem: Ether lipid metabolism

- ATP + Lipoate <=> PPi + Lipoyl-AMP in the cytosol. ATP:lipoate adenylyltransferase (EC 2.7.7.63), encoded by 1590_._201_._peg_._1266 or 1590_._201_._peg_._1338.
Subsystem: Lipoic acid metabolism

- UDP-galactose + Undecaprenylphosphate <=> UMP + alpha-D-Galactosyl-diphosphoundecaprenol in the cytosol. UDP galactose:undecaprenyl-phosphate galactose phosphotransferase (EC 2.7.8.6), encoded by 1590_._201_._peg_._188 or 1590_._201_._peg_._209 or 1590_._201_._peg_._3439.
Subsystem: succinoglycan biosynthesis

- H2O + NAD + 1-Hydroxy-2-naphthaldehyde <=> NADH + 2 H+ + 1-Hydroxy-2-naphthoate in the cytosol. rxn03921 (EC 1.2.1.-), encoded by 1590_._201_._peg_._1205.
- H2O + NAD + o-Formylbenzoic acid <=> NADH + 2 H+ + Phthalate in the cytosol. 2-formylbenzoate:NAD+ oxidoreductase (EC 1.2.1.78), encoded by 1590_._201_._peg_._1205.
Subsystem: Polycyclic aromatic hydrocarbon degradation

- NAD + trans-3-Chloro-2-propene-1-ol <=> NADH + H+ + 3-Chloroallyl aldehyde in the cytosol. trans-3-Chloro-2-propene-1-ol:NAD+ oxidoreductase (EC 1.1.1.1), encoded by 1590_._201_._peg_._1131 or 1590_._201_._peg_._1514 or 1590_._201_._peg_._2616 or 1590_._201_._peg_._2999 or 1590_._201_._peg_._58 or 1590_._201_._peg_._606.
- NAD + cis-3-Chloro-2-propene-1-ol <=> NADH + H+ + cis-3-Chloroallyl aldehyde in the cytosol. cis-3-Chloro-2-propene-1-ol:NAD+ oxidoreductase (EC 1.1.1.1), encoded by 1590_._201_._peg_._1131 or 1590_._201_._peg_._1514 or 1590_._201_._peg_._2616 or 1590_._201_._peg_._2999 or 1590_._201_._peg_._58 or 1590_._201_._peg_._606.
Subsystem: Chloroalkane and chloroalkene degradation

- S-Adenosyl-L-methionine + Apigenin <=> S-Adenosyl-homocysteine + H+ + Acacetin in the cytosol. S-Adenosyl-L-methionine:5,7,4'-trihydroxyflavone 4'-O-methyltransferase (EC 2.1.1.75), encoded by 1590_._201_._peg_._2598 or 1590_._201_._peg_._3029 or 1590_._201_._peg_._3708.
Subsystem: Flavone and flavonol biosynthesis

- ACTN <=> (S)-Acetoin in the cytosol. (R)-Acetoin racemase (EC 5.1.2.4), encoded by 1590_._201_._peg_._2516 or 1590_._201_._peg_._2964.
Subsystem: Butanoate metabolism

- Isopentenyldiphosphate + Farnesyldiphosphate => PPi + H+ + trans,trans,cis-Geranylgeranyl diphosphate in the cytosol. Farnesyl diphosphate:Isopentenyl diphosphate farnesyl cistransferase (EC 2.5.1.-), encoded by 1590_._201_._peg_._3336.
Subsystem: rubber biosynthesis

- H2O + NADP + Nitrite <=> NADPH + H+ + Nitrate in the cytosol. nitrite:NADP+ oxidoreductase (EC 1.7.1.2, 1.7.1.3), encoded by 1590_._201_._peg_._3590.
Subsystem: Nitrogen metabolism

- DMAPP + Leachianone G <=> PPi + H+ + Sophoraflavanone G in the cytosol. dimethylallyl-diphosphate:leachianone-G 2''-dimethylallyltransferase (EC 2.5.1.71), encoded by 1590_._201_._peg_._2925.
Subsystem: sophoraflavanone G biosynthesis

- NAD + Galactitol 1-phosphate <=> NADH + L-Tagatose 6-phosphate in the cytosol. galactitol-1-phosphate:NAD+ oxidoreductase (EC 1.1.1.251), encoded by 1590_._201_._peg_._499.
Subsystem: galactitol degradation

- Phosphoenolpyruvate + Glycerone <=> Pyruvate + Glycerone-phosphate in the cytosol. Phosphoenolpyruvate:glycerone phosphotransferase (EC 2.7.1.121), encoded by 1590_._201_._peg_._786 or 1590_._201_._peg_._786 or 1590_._201_._peg_._785 or (1590_._201_._peg_._783 or 1590_._201_._peg_._784).
Subsystem: glycerol degradation V

- NAD + 1-Alcohol <=> NADH + H+ + RCHO in the cytosol. primary_alcohol:NAD+ oxidoreductase (EC 1.1.1.1, 1.1.1.71), encoded by 1590_._201_._peg_._1131 or 1590_._201_._peg_._1514 or 1590_._201_._peg_._2616 or 1590_._201_._peg_._2999 or 1590_._201_._peg_._58 or 1590_._201_._peg_._606.
- 2 Acetyl-CoA => CoA + Acetoacetyl-CoA in the cytosol. Acetyl-CoA:acetyl-CoA C-acetyltransferase (EC 2.3.1.9), no gene assigned.
Subsystem: Fatty Acid Degradation

- NAD + 6-Phospho-D-gluconate <=> NADH + CO2 + D-Ribulose5-phosphate in the cytosol. rxn11040 (EC 1.1.1.343, 1.1.1.44), encoded by 1590_._201_._peg_._168 or 1590_._201_._peg_._2891.
Subsystem: heterolactic fermentation

- ADP [cytosol] + Phosphate [cytosol] + 4 H+ [extracellular] <=> H2O [cytosol] + ATP [cytosol] + 3 H+ [cytosol]. F(1)-ATPase (EC 3.6.3.14, 7.1.2.2), encoded by 1590_._201_._peg_._1797 and 1590_._201_._peg_._1798 and 1590_._201_._peg_._1799 and 1590_._201_._peg_._1800.
Subsystem: ATP biosynthesis

- L-Alanine <=> D-Alanine in the cytosol. alanine racemase (EC 5.1.1.1), encoded by 1590_._201_._peg_._1722 or 1590_._201_._peg_._2876.
- ATP + 2 D-Alanine => ADP + Phosphate + H+ + Ala-Ala in the cytosol. D-AlanineD-Alanine ligase (ADP-forming) (EC 6.3.2.4), no gene assigned.
Subsystem: D-Alanine metabolism

- L-Malate <=> H2O + Fumarate in the cytosol. (S)-malate hydro-lyase (fumarate-forming) (EC 4.2.1.2), encoded by 1590_._201_._peg_._2378.
Subsystem: Citrate cycle (TCA cycle)

- CTP + KDO => PPi + H+ + CMP-KDO in the cytosol. CTP:3-deoxy-D-manno-octulosonate cytidylyltransferase (EC 2.7.7.38), encoded by 1590_._201_._peg_._3335.
Subsystem: Lipopolysaccharide biosynthesis

- D-Lactate + Ubiquinone-8 => Pyruvate + Ubiquinol-8 in the cytosol. D-lactate dehydrogenase (EC 1.1.-.-, 1.1.2.4, 1.1.5.-), encoded by 1590_._201_._peg_._2169 or 1590_._201_._peg_._3342.
Subsystem: superpathway of methylglyoxal degradation

- NADH + H+ + Ubiquinone-8 => NAD + Ubiquinol-8 in the cytosol. dihydronicotinamide adenine dinucleotide-coenzyme Q reductase (EC 1.6.5.2, 1.6.5.3, 1.6.5.9), encoded by 1590_._201_._peg_._1532.
Subsystem: aerobic respiration I (cytochrome c)

- H2O + 2'-Hydroxybiphenyl-2-sulfinate <=> Sulfite + 2-Biphenylol in the cytosol. 2'-hydroxybiphenyl-2-sulfinate sulfohydrolase (EC 3.13.1.3), encoded by 1590_._201_._peg_._569 or 1590_._201_._peg_._790 or 1590_._201_._peg_._805 or 1590_._201_._peg_._808.
Subsystem: dibenzothiophene desulfurization

- H2O + 3-Ketolactose <=> beta-D-Glucose + 3-Keto-beta-D-galactose in the cytosol. 3-Ketolactose galactohydrolase (EC 3.2.1.23), encoded by 1590_._201_._peg_._424.
Subsystem: lactose degradation II

- Violaxanthin <=> Neoxanthin in the cytosol. violaxanthin-neoxanthin isomerase (epoxide-opening) (EC 5.3.99.9), encoded by 1590_._201_._peg_._1971 or 1590_._201_._peg_._2602.
- 9'-cis-Neoxanthin <=> 9-cis-Violaxanthin in the cytosol. violaxanthin-neoxanthin isomerase (epoxide-opening) (EC 5.3.99.9), encoded by 1590_._201_._peg_._1971 or 1590_._201_._peg_._2602.
Subsystem: Carotenoid biosynthesis

- (Z)-Phenylacetaldehyde oxime <=> H2O + Benzyl cyanide in the cytosol. (Z)-phenylacetaldehyde-oxime hydro-lyase (EC 4.99.1.7), encoded by 1590_._201_._peg_._1722.
Subsystem: Cyanoamino acid metabolism

- Isopentenyldiphosphate + Geranylgeranyl diphosphate => PPi + H+ + pendp in the cytosol. geranylgeranyl-diphosphate:isopentenyl-diphosphate transtransferase (EC 2.5.1.81), encoded by (1590_._201_._peg_._2332 or 1590_._201_._peg_._2397) or 1590_._201_._peg_._2333.
Subsystem: ophiobolin F biosynthesis

- NADH + H+ + Chloral hydrate <=> H2O + NAD + Trichloroethanol in the cytosol. Trichloroethanol:NAD+ oxidoreductase (EC 1.1.1.1), encoded by 1590_._201_._peg_._1131 or 1590_._201_._peg_._1514 or 1590_._201_._peg_._2616 or 1590_._201_._peg_._2999 or 1590_._201_._peg_._58 or 1590_._201_._peg_._606.
Subsystem: Metabolism of xenobiotics by cytochrome P450

- CMP-N-acetylneuraminate + GM3 <=> CMP + H+ + GD3 in the cytosol. CMP-N-acetylneuraminate:alpha-N-acetylneuraminyl-2,3-beta-D-galactoside alpha-2,8-N-acetylneuraminyltransferase (EC 2.4.99.8), encoded by 1590_._201_._peg_._2946.
- H2O + GM1 <=> Galactose + GM2 in the cytosol. D-Galactosyl-N-acetyl-D-galactosaminyl-(N-acetylneuraminyl)-D- galactosyl-D-glucosylceramide galactohydrolase (EC 3.2.1.23), encoded by 1590_._201_._peg_._424.
Subsystem: Glycosphingolipid biosynthesis - ganglio series

- H+ + 4-Carboxymuconolactone => CO2 + 3-oxoadipate-enol-lactone in the cytosol. 4-Carboxymuconolactone carboxy-lyase (EC 4.1.1.44), encoded by 1590_._201_._peg_._2630 or 1590_._201_._peg_._39.
- H2O + NAD + CO2 + Quinol => NADH + O2 + 2 H+ + 4-Hydroxybenzoate in the cytosol. 4-hydroxybenzoate,NADH:oxygen oxidoreductase (1-hydroxylating, decarboxylating) (EC 1.14.13.64), no gene assigned.
Subsystem: Benzoate degradation

- Homocysteine + S-Methyl-L-methionine <=> 2 L-Methionine + H+ in the cytosol. S-methylmethionine homocysteine transmethylase (EC 2.1.1.10), encoded by 1590_._201_._peg_._1395.
Subsystem: L-methionine salvage from L-homocysteine

- ATP + DMAPP <=> PPi + H+ + Isopentenyl-ATP in the cytosol. 2-Isopentenyl-diphosphate:ATP delta2-isopentenyltransferase (EC 2.5.1.-, 2.5.1.112), encoded by 1590_._201_._peg_._3609.
- ADP + DMAPP <=> PPi + H+ + Isopentenyl-ADP in the cytosol. 2-Isopentenyl-diphosphate:ADP delta2-isopentenyltransferase (EC 2.5.1.-, 2.5.1.112), encoded by 1590_._201_._peg_._3609.
Subsystem: Zeatin biosynthesis

- NADPH + H+ + N2-Acetyl-L-aminoadipyl-delta-phosphate => NADP + Phosphate + N2-Acetyl-L-aminoadipate semialdehyde in the cytosol. rxn04658 (EC 1.2.1.-), encoded by 1590_._201_._peg_._1205.
Subsystem: L-lysine biosynthesis V

- Farnesyldiphosphate <=> PPi + H+ + alpha-Farnesene in the cytosol. (2E,6E)-farnesyl-diphosphate lyase [(3E,6E)-alpha-farnesene-forming] (EC 4.2.3.46), encoded by 1590_._201_._peg_._3321.
Subsystem: Sesquiterpenoid and triterpenoid biosynthesis

- PRPP + 5-FU <=> PPi + 5-Fluorouridine monophosphate in the cytosol. 5-fluorouridine monophosphate:diphosphate phospho-alpha-D-ribosyl-transferase (EC 2.4.2.10), encoded by 1590_._201_._peg_._1329.
- H2O + H+ + 5'-Deoxy-5-fluorocytidine <=> NH3 + Doxifluridine in the cytosol. 5'-deoxy-5-fluorocytidine aminohydrolase (EC 3.5.4.5), encoded by 1590_._201_._peg_._2943.
Subsystem: Drug metabolism - other enzymes

- H2O + Acrylamide => NH3 + Acrylate in the cytosol. AMID5 (EC 3.5.1.4), encoded by 1590_._201_._peg_._1660.
Subsystem: Styrene degradation

- CO2 + 2-Oxobutyrate <=> H+ + Methyloxaloacetate in the cytosol. methyloxaloacetate carboxy-lyase (2-oxobutanoate-forming) (EC 4.1.1.3), encoded by 1590_._201_._peg_._3064.
Subsystem: C5-Branched dibasic acid metabolism

- O2 + 2 p-hydroxyphenylpyruvate <=> 2 CO2 + 2 4-Hydroxyphenylacetate in the cytosol. 4-Hydroxyphenylpyruvate:oxygen oxidoreductase (decarboxylating) (EC 1.2.3.13), encoded by 1590_._201_._peg_._1255 or 1590_._201_._peg_._2148 or 1590_._201_._peg_._2150 or 1590_._201_._peg_._529 or 1590_._201_._peg_._531.
- NAD + 3,4-Dihydroxyphenylethyleneglycol <=> NADH + H+ + 3,4-Dihydroxymandelaldehyde in the cytosol. 3,4-Dihydroxyphenylethyleneglycol:NAD+ oxidoreductase (EC 1.1.1.1), encoded by 1590_._201_._peg_._1131 or 1590_._201_._peg_._1514 or 1590_._201_._peg_._2616 or 1590_._201_._peg_._2999 or 1590_._201_._peg_._58 or 1590_._201_._peg_._606.
Subsystem: Tyrosine metabolism

- ATP + Sedoheptulose7-phosphate <=> ADP + H+ + Sedoheptulose 1,7-bisphosphate in the cytosol. ATP:Sedoheptulose 7-phosphate 1-phosphotransferase (EC 2.7.1.11), encoded by 1590_._201_._peg_._3205 or (1590_._201_._peg_._2292 or 1590_._201_._peg_._2713).
Subsystem: sedoheptulose bisphosphate bypass

- NADP + D-glucose-6-phosphate <=> NADPH + H+ + 6-phospho-D-glucono-1-5-lactone in the cytosol. D-glucose-6-phosphate:NADP+ 1-oxidoreductase (EC 1.1.1.363, 1.1.1.49), encoded by 1590_._201_._peg_._1294.
Subsystem: pentose phosphate pathway (oxidative branch) I

- D-Arabinonate <=> H2O + 2-Dehydro-3-deoxy-D-xylonate in the cytosol. D-Arabinonate hydro-lyase (EC 4.2.1.5), encoded by 1590_._201_._peg_._757.
Subsystem: superpathway of pentose and pentitol degradation

- UDP-N-acetylglucosamine + Undecaprenylphosphate => UMP + Undecaprenyl diphospho N-acetyl-glucosamine in the cytosol. UDP-N-acetyl-D-glucosamine:undecaprenyl-phosphate N-acetyl-D-glucosamine phosphotransferase (EC 2.7.8.33), no gene assigned.
Subsystem: enterobacterial common antigen biosynthesis

- NAD + CoA + 4MOP => NADH + CO2 + Isovaleryl-CoA in the cytosol. 4-methyl-2-oxopentanoate:NAD+ oxidoreductase (CoA-mehtylpropanoylating) (EC 1.2.1.25), no gene assigned.
Subsystem: L-leucine degradation I

- NAD + CoA + 3MOP => NADH + CO2 + 2-Methylbutyryl-CoA in the cytosol. (S)-3-methyl-2-oxopentanoate:NAD+ 2-oxidoreductase (CoA-methylbutanoylating) (EC 1.2.1.-, 1.2.1.25), no gene assigned.
Subsystem: L-isoleucine degradation I

- NADP + 2 PPi + H+ + Supraene => NADPH + 2 Farnesyldiphosphate in the cytosol. Squalene synthase (EC 2.5.1.21), no gene assigned.
Subsystem: superpathway of ergosterol biosynthesis I